Inositol phosphate metabolism in Lactobacillus hilgardii ATCC 8290
Subsystem of AGORA 1.03 Lactobacillus hilgardii ATCC 8290, a genome-scale metabolic model of Lactobacillus hilgardii ATCC 8290. It holds 3 reactions and 1 gene.

- H2O + 1D-myo-inositol 1-phosphate(2-) -> myo-inositol + phosphate in the cytosol. Myo-Inositol 1-Phosphatase (EC 3.1.3.25), encoded by 525327.3.peg.2301.
- H2O + 1D-myo-inositol 3-phosphate(2-) -> myo-inositol + phosphate in the cytosol. Myo-Inositol 3-Phosphatase (EC 3.1.3.25), encoded by 525327.3.peg.2301.
- H2O + 1D-myo-inositol 4-phosphate(2-) -> myo-inositol + phosphate in the cytosol. Myo-Inositol 4-Phosphatase (EC 3.1.3.25), encoded by 525327.3.peg.2301.